B. fragilis H1 (complicatedZ/CGP): Nitrogen metabolism
Organism: an organism or community that the file does not name
4 reactions and 3 genes.
The model file names no subsystems; reactions are grouped by the subsystem or pathway that their identifiers have in BiGG, VMH, KEGG or MetaCyc, so a group may be only a fragment of its pathway.

reaction | equation | compartment | EC | gene rule | PMID
carbonate hydro-lyase (carbon-dioxide-forming) | H+ + H2CO3 ⇌ H2O + CO2 | cytosol | 4.2.1.1 | PNMNFOCC_02108 | -
ammonia:ferricytochrome-c oxidoreductase | 2 H2O + NH3 + 6 Cytochrome c3+ ⇌ 8 H+ + Nitrite + 6 Cytochrome c2+ | cytosol | 1.7.2.2 | PNMNFOCC_00468 | -
carbamate hydro-lyase | 2 H+ + Carbamate → CO2 + NH3 | cytosol | 3.5.1.110, 4.2.1.104 | - | -
ammonia:NAD+ oxidoreductase | H2O + NAD + NH3 ⇌ NADH + 2 H+ + Hydroxylamine | cytosol | 1.7.1.10, 1.7.99.1 | PNMNFOCC_02514 | -

Genes: PNMNFOCC_02108, PNMNFOCC_00468, PNMNFOCC_02514